Model Exported from COBRA Toolbox (ckitti/igem18.edinburghog): Glycine and Serine Metabolism
Organism: Escherichia coli str. K-12 substr. MG1655
14 reactions and 15 genes.

1. D-serine dehydrogenase (DSERDHr)
   NADP+ + D-Serine ⇌ 2-Aminomalonate semialdehyde + H+ + NADPH  (cytoplasm)
   Genes: ligA

2. L-serine dehydrogenase (LSERDHr), EC 1.1.1.276
   NADP+ + L-Serine ⇌ 2-Aminomalonate semialdehyde + H+ + NADPH  (cytoplasm)
   Genes: ligA

3. Glycerate kinase (GLYCK2), EC 2.7.1.165, 2.7.1.31
   ATP + (R)-Glycerate → D-Glycerate 2-phosphate + ADP + H+  (cytoplasm)
   Genes: tdcB

4. N-methyltryptophan oxidase (MTRPOX), EC 1.5.3.2
   N-Methyltryptophan + H2O + O2 → Formaldehyde + Hydrogen peroxide + L-Tryptophan  (cytoplasm)
   Genes: cysW

5. Phosphoglycerate dehydrogenase (PGCD), EC 1.1.1.95
   3-Phospho-D-glycerate + NAD+ → 3-Phosphohydroxypyruvate + H+ + NADH  (cytoplasm)
   Genes: amiC

6. Phosphoserine transaminase (PSERT), EC 2.6.1.52
   3-Phosphohydroxypyruvate + L-Glutamate → 2-Oxoglutarate + O-Phospho-L-serine  (cytoplasm)
   Genes: nanT

7. Phosphoserine phosphatase (L-serine) (PSP_L), EC 3.1.3.3
   H2O + O-Phospho-L-serine → Phosphate + L-Serine  (cytoplasm)
   Genes: fadB

8. Glycine hydroxymethyltransferase, reversible (GHMT2r), EC 2.1.2.1
   L-Serine + 5,6,7,8-Tetrahydrofolate ⇌ Glycine + H2O + 5,10-Methylenetetrahydrofolate  (cytoplasm)
   Genes: ytfQ

9. Glycine C-acetyltransferase (GLYAT), EC 2.3.1.29, 2.3.1.37
   Acetyl-CoA + Glycine ⇌ L-2-Amino-3-oxobutanoate + CoA  (cytoplasm)
   Genes: glmM

10. L-serine deaminase (SERD_L), EC 4.3.1.15, 4.3.1.17, 4.3.1.19
   L-Serine → Ammonium + Pyruvate  (cytoplasm)
   Genes: dkgB or dxs or tnaA or cycA

11. Phospho-L-serine phosphatase (periplasmic) (PSP_Lpp), EC 3.1.3.3
   H2O + O-Phospho-L-serine → Phosphate + L-Serine  (periplasm)
   Genes: ugpB

12. Sarcosine oxidase (SARCOX), EC 1.5.3.1
   H2O + O2 + Sarcosine → Formaldehyde + Glycine + Hydrogen peroxide  (cytoplasm)
   Genes: cysW

13. D-serine deaminase (SERD_D), EC 4.3.1.18
   D-Serine → Ammonium + Pyruvate  (cytoplasm)
   Genes: aldB

14. L-threonine dehydrogenase (THRD), EC 1.1.1.103
   NAD+ + L-Threonine → L-2-Amino-3-oxobutanoate + H+ + NADH  (cytoplasm)
   Genes: gadC

Genes: ligA, ytfQ, glmM, tdcB, cysW, amiC, nanT, fadB, ugpB, aldB, dkgB, dxs, tnaA, cycA, gadC